A KEGG organism pathway
Organism: Novosphingobium sp. EMRT-2 (Prokaryotes > Bacteria > Alphaproteobacteria > Novosphingobium)
The steps and any description are KEGG's general ones. This genome's genes are matched to them by orthology.

Reaction sequence 1:
(1) 3-Phospho-D-glycerate => 3-Phosphonooxypyruvate. 3-Phospho-D-glycerate + NAD+ <=> 3-Phosphonooxypyruvate + NADH + H+ (R01513, EC 1.1.1.95). Catalysed by D-3-phosphoglycerate dehydrogenase / 2-oxoglutarate reductase: FA702_14355.
(2) 3-Phosphonooxypyruvate => O-Phospho-L-serine. O-Phospho-L-serine + 2-Oxoglutarate <=> 3-Phosphonooxypyruvate + L-Glutamate (R04173, EC 2.6.1.52). Catalysed by phosphoserine aminotransferase: FA702_14350.
(3) O-Phospho-L-serine => L-Serine. O-Phospho-L-serine + H2O <=> L-Serine + Orthophosphate (R00582, EC 3.1.3.3). Catalysed by phosphoserine phosphatase: serB (FA702_17120).

Further reactions:
Glycine => L-Serine. 5,10-Methylenetetrahydrofolate + Glycine + H2O <=> Tetrahydrofolate + L-Serine (R00945, EC 2.1.2.1). Catalysed by glycine hydroxymethyltransferase: FA702_04125.
2-Phospho-D-glycerate <=> Phosphoenolpyruvate. 2-Phospho-D-glycerate <=> Phosphoenolpyruvate + H2O (R00658, EC 4.2.1.11). Catalysed by enolase 1/2/3: FA702_04050, FA702_15565.
Phosphoenolpyruvate => Oxaloacetate. Orthophosphate + Oxaloacetate <=> H2O + Phosphoenolpyruvate + CO2 (R00345, EC 4.1.1.31). Catalysed by phosphoenolpyruvate carboxylase: FA702_16560.
Oxaloacetate => (S)-Malate. (S)-Malate + NAD+ <=> Oxaloacetate + NADH + H+ (R00342, EC 1.1.1.37). Catalysed by malate dehydrogenase: mdh (FA702_15200).
Acetate <=> Acetyl-CoA. ATP + Acetate + CoA <=> AMP + Diphosphate + Acetyl-CoA (R00235, EC 6.2.1.1). Catalysed by acetyl-CoA synthetase: acs (FA702_06950).
(2R)-3-Sulfolactate => 3-Sulfopyruvate. (2R)-3-Sulfolactate + NAD+ <=> 3-Sulfopyruvate + NADH + H+ (R07136, EC 1.1.1.37). Catalysed by malate dehydrogenase: mdh.
Glycerone phosphate <=> D-Fructose 1,6-bisphosphate. D-Fructose 1,6-bisphosphate <=> Glycerone phosphate + D-Glyceraldehyde 3-phosphate (R01068, EC 4.1.2.13). Catalysed by fructose-bisphosphate aldolase, class I: FA702_01935.
D-Fructose 1,6-bisphosphate => D-Fructose 6-phosphate. D-Fructose 1,6-bisphosphate + H2O <=> D-Fructose 6-phosphate + Orthophosphate (R00762, EC 3.1.3.11). Catalysed by fructose-1,6-bisphosphatase II / sedoheptulose-1,7-bisphosphatase: glpX (FA702_12355).
L-Serine => 5,10-Methylenetetrahydromethanopterin. L-Serine + 5,6,7,8-Tetrahydromethanopterin <=> 5,10-Methylenetetrahydromethanopterin + Glycine + H2O (R09099, EC 2.1.2.1). Catalysed by glycine hydroxymethyltransferase: FA702_04125.
2-Phospho-D-glycerate <=> 3-Phospho-D-glycerate (R01518, EC 5.4.2.11). Catalysed by 2,3-bisphosphoglycerate-dependent phosphoglycerate mutase: gpmA (FA702_12205).
Formate => CO2. Formate + NAD+ <=> H+ + CO2 + NADH (R00519, EC 1.17.1.9). Catalysed by formate dehydrogenase major subunit: FA702_09675; formate dehydrogenase iron-sulfur subunit: FA702_09665; formate dehydrogenase subunit delta: FA702_09680; formate dehydrogenase subunit gamma: FA702_09660.
Methylamine => Formaldehyde. Methylamine + H2O + 2 Amicyanin <=> Formaldehyde + Ammonia + 2 Reduced amicyanin + 2 H+ (R00606, EC 1.4.9.1). Catalysed by quinohemoprotein amine dehydrogenase: peaA (FA702_12465); methylamine dehydrogenase light chain: FA702_20790, FA702_12505, FA702_14885; methylamine dehydrogenase heavy chain: FA702_20775, FA702_12490, FA702_14900.
S-(Hydroxymethyl)glutathione => S-Formylglutathione. S-(Hydroxymethyl)glutathione + NAD+ <=> S-Formylglutathione + NADH + H+ (R06983, EC 1.1.1.284). Catalysed by S-(hydroxymethyl)glutathione dehydrogenase / alcohol dehydrogenase: FA702_12055, FA702_09085.
S-Formylglutathione => Formate. S-Formylglutathione + H2O <=> Formate + Glutathione (R00527, EC 3.1.2.12). Catalysed by S-formylglutathione hydrolase: fghA (FA702_16055).
N-Methyl-L-glutamate => Formaldehyde. N-Methyl-L-glutamate + Acceptor + H2O <=> L-Glutamate + Formaldehyde + Reduced acceptor (R00609, EC 1.5.99.5). Catalysed by methylglutamate dehydrogenase subunit A: FA702_22270; methylglutamate dehydrogenase subunit B: FA702_22265; methylglutamate dehydrogenase subunit C: FA702_22260; methylglutamate dehydrogenase subunit D: FA702_22255.

This pathway is Methane metabolism - Novosphingobium sp. EMRT-2.
KEGG pathway nor00680
Class: Metabolism > Energy metabolism

Modules complete in this genome:
Serine biosynthesis, glycerate-3P => serine (M00020)
